EMBL GEMs Pseudobutyrivibrio ruminis HUN009: Glycine and Serine Metabolism
Organism: Pseudobutyrivibrio ruminis HUN009
9 reactions and 9 genes.
The model file names no subsystems; reactions are grouped by the subsystem or pathway that their identifiers have in BiGG, VMH, KEGG or MetaCyc, so a group may be only a fragment of its pathway.

reaction | equation | compartment | EC | gene rule | PMID
DSERDHr: D-serine dehydrogenase | NADP+ + D-Serine <=> 2-Aminomalonate semialdehyde + H+ + NADPH | cytosol | - | WP_033154279.1 | -
LSERDHr: L-serine dehydrogenase | NADP+ + L-Serine <=> 2-Aminomalonate semialdehyde + H+ + NADPH | cytosol | 1.1.1.276 | WP_033154279.1 | -
GLYCK2: Glycerate kinase | ATP + (R)-Glycerate => D-Glycerate 2-phosphate + ADP + H+ | cytosol | 2.7.1.31 | WP_033154317.1 | -
PGCD: Phosphoglycerate dehydrogenase | 3-Phospho-D-glycerate + NAD+ => 3-Phosphohydroxypyruvate + H+ + NADH | cytosol | 1.1.1.95 | WP_033153770.1 | -
PSERT: Phosphoserine transaminase | 3-Phosphohydroxypyruvate + L-Glutamate => 2-Oxoglutarate + O-Phospho-L-serine | cytosol | 2.6.1.52 | WP_033153769.1 | -
PSP_L: Phosphoserine phosphatase (L-serine) | H2O + O-Phospho-L-serine => Phosphate + L-Serine | cytosol | 3.1.3.3 | WP_033151571.1 | -
GHMT2r: Glycine hydroxymethyltransferase, reversible | L-Serine + 5,6,7,8-Tetrahydrofolate <=> Glycine + H2O + 5,10-Methylenetetrahydrofolate | cytosol | 2.1.2.1 | WP_033153611.1 | -
GLYAT: Glycine C-acetyltransferase | Acetyl-CoA + Glycine <=> L-2-Amino-3-oxobutanoate + CoA | cytosol | 2.3.1.37 | - | -
SERD_L: L-serine deaminase | L-Serine => Ammonium + Pyruvate | cytosol | 4.3.1.19 | WP_033154028.1 or (WP_033153927.1 and WP_033153928.1) | -